Terpenoid backbone biosynthesis in Thermomicrobium roseum DSM 5159
Subsystem of KBase model GCF_000021685.1, a genome-scale metabolic model of Thermomicrobium roseum DSM 5159. It holds 13 reactions and 8 genes.
The model file names no subsystems; reactions are grouped by the subsystem or pathway that their identifiers have in BiGG, VMH, KEGG or MetaCyc, so a group may be only a fragment of its pathway.

1. dimethyallyl diphosphate:NADP+ oxidoreductase (rxn04996_c0), EC 1.17.1.2
   NADPH + H+ + 1-Hydroxy-2-methyl-2-butenyl 4-diphosphate → H2O + NADP + DMAPP  (cytosol)
   Genes: TRD_RS05425 and TRD_RS07780

2. Dimethylallyl-diphosphate:isopentenyl-diphosphate (rxn01213_c0), EC 2.5.1.1
   Isopentenyldiphosphate + DMAPP → PPi + H+ + Geranyldiphosphate  (cytosol)
   Genes: TRD_RS05585

3. Geranyl-diphosphate:isopentenyl-diphosphate geranyltrans-transferase (rxn01466_c0), EC 2.5.1.10
   Isopentenyldiphosphate + Geranyldiphosphate → PPi + H+ + Farnesyldiphosphate  (cytosol)
   Genes: TRD_RS05585

4. trans,trans-Farnesyl-diphosphate:isopentenyl-diphosphate farnesyltranstransferase (rxn01486_c0), EC 2.5.1.29
   Isopentenyldiphosphate + Farnesyldiphosphate → PPi + H+ + Geranylgeranyl diphosphate  (cytosol)
   Genes: TRD_RS05585

5. Undecaprenyl diphosphate synthase (rxn09345_c0), EC 2.5.1.31
   8 Isopentenyldiphosphate + Farnesyldiphosphate ⇌ 8 PPi + 8 H+ + Bactoprenyl diphosphate  (cytosol)
   Genes: TRD_RS04610

6. (2E,6E)-farnesyl-diphosphate:isopentenyl-diphosphate farnesyltranstransferase (adding 3 isopentenyl units) (rxn13477_c0), EC 2.5.1.83
   3 Isopentenyldiphosphate + Farnesyldiphosphate → 3 PPi + 3 H+ + all-trans-Hexaprenyl diphosphate  (cytosol)

7. 1-Deoxy-D-xylulose-5-phosphate isomeroreductase (rxn03958_c0), EC 1.1.1.267
   NADP + 2-C-methyl-D-erythritol4-phosphate ⇌ NADPH + H+ + 1-deoxy-D-xylulose5-phosphate  (cytosol)
   Genes: TRD_RS04620

8. 1-hydroxy-2-methyl-2-(E)-butenyl 4-diphosphate reductase (dmpp) (rxn08352_c0), EC 1.17.1.2
   NADH + H+ + 1-Hydroxy-2-methyl-2-butenyl 4-diphosphate → H2O + NAD + DMAPP  (cytosol)
   Genes: TRD_RS05425 and TRD_RS07780

9. isopentenyl-diphosphate:NAD+ oxidoreductase (rxn08756_c0), EC 1.17.1.2
   NADH + H+ + 1-Hydroxy-2-methyl-2-butenyl 4-diphosphate → H2O + NAD + Isopentenyldiphosphate  (cytosol)
   Genes: TRD_RS05425 and TRD_RS07780

10. CTP: 2-C-Methyl-D-erythritol 4-phosphate cytidylyltransferase (rxn03907_c0), EC 2.7.7.60
   CTP + 2-C-methyl-D-erythritol4-phosphate ⇌ PPi + 4--cytidine5-diphospho-2-C-methyl-D-erythritol  (cytosol)
   Genes: TRD_RS08075

11. ATP:4-(Cytidine 5'-diphospho)-2-C-methyl-D-erythritol 2-phosphotransferase (rxn03908_c0), EC 2.7.1.148
   ATP + 4--cytidine5-diphospho-2-C-methyl-D-erythritol ⇌ ADP + H+ + 2-phospho-4--cytidine5-diphospho-2-C-methyl-D-erythritol  (cytosol)
   Genes: TRD_RS13630

12. 2-Phospho-4-(cytidine 5'-diphospho)-2-C-methyl-D-erythritol CMP-lyase (cyclizing) (rxn03910_c0), EC 4.6.1.12
   2-phospho-4--cytidine5-diphospho-2-C-methyl-D-erythritol ⇌ CMP + 2-C-methyl-D-erythritol2-4-cyclodiphosphate  (cytosol)
   Genes: TRD_RS08070

13. isopentenyl-diphosphate:NAD(P)+ oxidoreductase (rxn04113_c0), EC 1.17.1.2
   NADPH + H+ + 1-Hydroxy-2-methyl-2-butenyl 4-diphosphate → H2O + NADP + Isopentenyldiphosphate  (cytosol)
   Genes: TRD_RS05425 and TRD_RS07780

Genes: TRD_RS05425, TRD_RS07780, TRD_RS05585, TRD_RS04620, TRD_RS08070, TRD_RS13630, TRD_RS08075, TRD_RS04610